# Vancomycin resistance - Bdellovibrio sp. ZAP7
KEGG pathway bdz01502
Organism: Bdellovibrio sp. ZAP7 (Prokaryotes > Bacteria > Bdellovibrionota > Bdellovibrio)
The steps and any description are KEGG's general ones. This genome's genes are matched to them by orthology.
Class: Human Diseases > Drug resistance: antimicrobial

Genes:
DOM22_06820: hypothetical protein [K08641; EC 3.4.13.22]
DOM22_02570: D-alanine--D-alanine ligase A [K01921; EC 6.3.2.4]
DOM22_06150: hypothetical protein [K01921; EC 6.3.2.4]
alr (DOM22_03500): alanine racemase [K01775; EC 5.1.1.1]
DOM22_03195: UDP-N-acetylmuramoylalanyl-D-glutamyl-2,6-diaminopimelate--D-alanyl-D-alanine ligase [K01929; EC 6.3.2.10]
DOM22_03215: phospho-N-acetylmuramoyl-pentapeptide-transferase [K01000; EC 2.7.8.13]
murG (DOM22_03235): undecaprenyldiphospho-muramoylpentapeptide beta-N-acetylglucosaminyltransferase [K02563; EC 2.4.1.227]
DOM22_03340: D-alanyl-D-alanine carboxypeptidase family protein [K07260; EC 3.4.17.14]
